Glycerolipid metabolism in Yarrowia lipolytica
Subsystem of v4.1.2 (Halion1/dFBA-Y.lipo), a genome-scale metabolic model of Yarrowia lipolytica. It holds 31 reactions and 29 genes.

1. aldehyde dehydrogenase (2-methylbutanol, NADP), EC 1.1.1.-, 1.1.1.2
   2-methylbutanal + H+ + NADPH => 2-methylbutanol + NADP(+)  (cytoplasm)
   Genes: YALI0A15906g or YALI0B07117g or YALI0B21780g or YALI0C09119g or YALI0C13508g or YALI0D04092g or YALI0E18348g or YALI0F06974g or YALI0F18590g
   Evidence: PMID 12210903, 12423374
   Note: Reaction included due to bidirectional BLAST with S. cerevisiae gene, added by getModelFromHomology

2. aldehyde dehydrogenase (acetaldehyde, NADP), EC 1.2.1.4
   acetaldehyde + H2O + NADP(+) => acetate + 2 H+ + NADPH  (cytoplasm)
   Genes: YALI0C03025g or YALI0D07942g or YALI0E00264g or YALI0F04444g
   Evidence: PMID 15256563
   KEGG R00711
   Note: Reaction included due to orthology with S. cerevisiae gene, added by getModelFromHomology

3. aldehyde dehydrogenase (indole-3-acetaldehyde, NADP), EC 1.2.1.4
   H2O + indol-3-ylacetaldehyde + NADP(+) => 2 H+ + indole-3-acetate + NADPH  (cytoplasm)
   Genes: YALI0C03025g or YALI0D07942g or YALI0E00264g or YALI0F04444g
   Note: Reaction included due to orthology with S. cerevisiae gene, added by getModelFromHomology

4. glycerol dehydrogenase (NADP-dependent), EC 1.1.1.156
   glycerol + NADP(+) => H+ + NADPH + glycerone  (cytoplasm)
   Genes: YALI0A15906g or YALI0B07117g or YALI0B21780g or YALI0C09119g or YALI0C13508g or YALI0D04092g or YALI0E18348g or YALI0F06974g or YALI0F18590g
   Evidence: PMID 11113971
   Note: Reaction included due to bidirectional BLAST with S. cerevisiae gene, added by getModelFromHomology

5. dihydroxyacetone kinase, EC 2.7.1.28, 2.7.1.29
   ATP + glycerone => ADP + dihydroxyacetone phosphate + H+  (cytoplasm)
   Genes: YALI0E20691g or YALI0F09273g
   KEGG R01011
   Note: Reaction included due to bidirectional BLAST with S. cerevisiae gene, added by getModelFromHomology

6. aldehyde dehydrogenase (acetylaldehyde, NAD), EC 1.2.1.5
   acetaldehyde + H2O + NAD => acetate + 2 H+ + NADH  (mitochondrion)
   Genes: YALI0C03025g or YALI0D07942g or YALI0E00264g or YALI0F04444g
   Evidence: PMID 15256563
   KEGG R00710
   Note: Reaction included due to orthology with S. cerevisiae gene, added by getModelFromHomology

7. aldehyde dehydrogenase (acetylaldehyde, NADP), EC 1.2.1.5
   acetaldehyde + H2O + NADP(+) => acetate + 2 H+ + NADPH  (mitochondrion)
   Genes: YALI0C03025g or YALI0D07942g or YALI0E00264g or YALI0F04444g
   Evidence: PMID 15256563
   KEGG R00711
   Note: Reaction included due to orthology with S. cerevisiae gene, added by getModelFromHomology

8. aldehyde dehydrogenase (indole-3-acetaldehyde, NAD), EC 1.2.1.5
   H2O + indol-3-ylacetaldehyde + NAD => 2 H+ + indole-3-acetate + NADH  (mitochondrion)
   Genes: YALI0C03025g or YALI0D07942g or YALI0E00264g or YALI0F04444g
   KEGG R02678
   Note: Reaction included due to orthology with S. cerevisiae gene, added by getModelFromHomology

9. aldehyde dehydrogenase (indole-3-acetaldehyde, NADP), EC 1.2.1.5
   H2O + indol-3-ylacetaldehyde + NADP(+) => 2 H+ + indole-3-acetate + NADPH  (mitochondrion)
   Genes: YALI0C03025g or YALI0D07942g or YALI0E00264g or YALI0F04444g
   Evidence: PMID 9675847
   Note: Reaction included due to orthology with S. cerevisiae gene, added by getModelFromHomology

10. Aminobutyraldehyde dehydrogenase, EC 1.2.1.5
   4-aminobutanal + H2O + NAD => gamma-aminobutyrate + 2 H+ + NADH  (mitochondrion)
   Genes: YALI0C03025g or YALI0D07942g or YALI0E00264g or YALI0F04444g
   KEGG R02549

11. diacylglycerol pyrophosphate phosphatase, EC 3.1.3.4
   H2O + phosphatidate => phosphate + diglyceride  (endoplasmic reticulum membrane)
   Genes: YALI0D27016g
   Note: Reaction included due to bidirectional BLAST with S. cerevisiae gene, collapsed lipid metabolism

12. diacylglycerol acyltransferase, EC 2.3.1.20
   acyl-CoA + diglyceride => CoA + triglyceride  (endoplasmic reticulum membrane)
   Genes: YALI0E32769g
   Note: Reaction included due to bidirectional BLAST with S. cerevisiae gene, collapsed lipid metabolism

13. PE diacylglycerol acyltransferase, EC 2.3.1.158
   phosphatidylethanolamine + diglyceride <=> triglyceride + 1-acylglycerophosphoethanolamine  (endoplasmic reticulum membrane)
   Genes: YALI0E16797g
   Evidence: PMID 22345606
   Note: Reaction included due to bidirectional BLAST with S. cerevisiae gene, collapsed lipid metabolism

14. PC diacylglycerol acyltransferase, EC 2.3.1.158
   phosphatidylcholine + diglyceride <=> triglyceride + 1-acylglycerophosphocholine  (endoplasmic reticulum membrane)
   Genes: YALI0E16797g
   Evidence: PMID 22345606
   Note: Reaction included due to bidirectional BLAST with S. cerevisiae gene, collapsed lipid metabolism

15. diacylglycerol pyrophosphate phosphatase, EC 3.1.3.4
   H2O + phosphatidate => phosphate + diglyceride  (Golgi membrane)
   Genes: YALI0B14531g
   Note: Reaction included due to bidirectional BLAST with S. cerevisiae gene, collapsed lipid metabolism

16. glycerol kinase, EC 2.7.1.30
   ATP + glycerol => ADP + glycerol 3-phosphate + H+  (cytoplasm)
   Genes: YALI0F00484g
   KEGG R00847
   Note: Reaction included due to orthology and bidirectional BLAST with S. cerevisiae gene, added by getModelFromHomology

17. glycerol-3-phosphate/dihydroxyacetone phosphate acyltransferase, EC 2.3.1.15
   glycerol 3-phosphate + acyl-CoA => CoA + 1-acyl-sn-glycerol 3-phosphate  (lipid particle)
   Genes: YALI0C00209g
   Note: Reaction included due to bidirectional BLAST with S. cerevisiae gene, collapsed lipid metabolism

18. DGPP phosphatase, EC 3.1.3.4, 3.1.3.81
   H2O + 1,2-diacylglycerol 3-diphosphate => phosphate + H+ + phosphatidate  (vacuolar membrane)
   Genes: YALI0B14531g
   Evidence: PMID 22345606
   Note: Reaction included due to bidirectional BLAST with S. cerevisiae gene, collapsed lipid metabolism

19. diacylglycerol pyrophosphate phosphatase, EC 3.1.3.4
   H2O + phosphatidate => phosphate + diglyceride  (vacuolar membrane)
   Genes: YALI0B14531g
   Note: Reaction included due to bidirectional BLAST with S. cerevisiae gene, collapsed lipid metabolism

20. lysoPA phosphatase, vacuolar membrane, EC 3.1.3.4, 3.1.3.81
   H2O + 1-acyl-sn-glycerol 3-phosphate => phosphate + 1-monoglyceride  (vacuolar membrane)
   Genes: YALI0B14531g
   Evidence: PMID 22345606
   Note: Reaction included due to bidirectional BLAST with S. cerevisiae gene, collapsed lipid metabolism

21. DAG lipase, mitochondrion, EC 3.1.1.3
   H2O + diglyceride => H+ + 1-monoglyceride + fatty acid  (mitochondrion)
   Genes: YALI0E31515g
   Evidence: PMID 22345606
   Note: Reaction included due to bidirectional BLAST with S. cerevisiae gene, collapsed lipid metabolism

22. PC phospholipase A2, lipid particle, EC 3.1.1.3
   H2O + phosphatidylcholine => H+ + fatty acid + 1-acylglycerophosphocholine  (lipid particle)
   Genes: YALI0F10010g
   Evidence: PMID 22345606
   Note: Reaction included due to bidirectional BLAST with S. cerevisiae gene, collapsed lipid metabolism

23. extracellular tributyrin hydrolysis, EC 3.1.1.3
   H2O + tributyrin => butyrate + dibutyrin  (extracellular)
   Genes: YALI0A20350g
   Note: Reaction curated by previous model reconstruction (iNL895, iYL619_PCP, etc.)

24. extracellular dibutyrin hydrolysis, EC 3.1.1.34
   H2O + dibutyrin => butyrate + monobutyrate  (extracellular)
   Genes: YALI0A20350g
   Note: Reaction curated by previous model reconstruction (iNL895, iYL619_PCP, etc.)

25. extracellular monobutyrate hydrolysis
   H2O + monobutyrate => glycerol + butyrate  (extracellular)
   Genes: YALI0D19184g and YALI0B09361g
   Note: Reaction curated by previous model reconstruction (iNL895, iYL619_PCP, etc.)

26. diacylglycerol acyltransferase, EC 2.3.1.20
   acyl-CoA + diglyceride <=> CoA + triglyceride  (lipid particle)
   Genes: YALI0E32769g
   Note: Reaction included due to bidirectional BLAST with S. cerevisiae gene, collapsed lipid metabolism

27. triacylglycerol lipase, EC 3.1.1.3
   H2O + triglyceride => H+ + fatty acid + diglyceride  (lipid particle)
   Genes: YALI0D17534g or YALI0F10010g
   Note: Reaction included due to bidirectional BLAST with S. cerevisiae gene, collapsed lipid metabolism

28. DAG lipase, lipid particle, EC 3.1.1.3
   H2O + diglyceride => H+ + fatty acid + 1-monoglyceride  (lipid particle)
   Genes: YALI0D16379g
   Evidence: PMID 22345606
   Note: Reaction included due to bidirectional BLAST with S. cerevisiae gene, collapsed lipid metabolism

29. MAG lipase, EC 3.1.1.23
   H2O + 1-monoglyceride => H+ + glycerol + fatty acid  (lipid particle)
   Genes: YALI0C14520g
   Evidence: PMID 22345606
   Note: Reaction included due to bidirectional BLAST with S. cerevisiae gene, collapsed lipid metabolism

30. lysoPE acyltransferase, lipid particle, EC 3.1.1.3
   acyl-CoA + 1-acylglycerophosphoethanolamine => CoA + phosphatidylethanolamine  (lipid particle)
   Genes: YALI0D16379g
   Evidence: PMID 20016004
   Note: Reaction included due to bidirectional BLAST with S. cerevisiae gene, collapsed lipid metabolism

31. PE phospholipase A2, lipid particle, EC 3.1.1.3
   H2O + phosphatidylethanolamine => H+ + fatty acid + 1-acylglycerophosphoethanolamine  (lipid particle)
   Genes: YALI0F10010g
   Evidence: PMID 22345606
   Note: Reaction included due to bidirectional BLAST with S. cerevisiae gene, collapsed lipid metabolism

Genes: YALI0A15906g, YALI0B07117g, YALI0B21780g, YALI0C09119g, YALI0C13508g, YALI0D04092g, YALI0E18348g, YALI0F06974g, YALI0F18590g, YALI0C03025g, YALI0D07942g, YALI0E00264g, YALI0F04444g, YALI0E32769g, YALI0D27016g, YALI0B14531g, YALI0E20691g, YALI0F09273g, YALI0F00484g, YALI0C00209g, YALI0D17534g, YALI0F10010g, YALI0E16797g, YALI0D16379g, YALI0E31515g, YALI0C14520g, YALI0A20350g, YALI0D19184g, YALI0B09361g